Pathway: Glutathione metabolism - Magnetospirillum sp. ME-1
KEGG pathway magn00480
Organism: Magnetospirillum sp. ME-1 (Prokaryotes > Bacteria > Alphaproteobacteria > Magnetospirillum)
Genes are placed on KEGG's reference pathway by orthology. The organism may not use every step.
Class: Metabolism > Metabolism of other amino acids

Glutathione biosynthesis, glutamate => glutathione (module M00118, complete in this genome):
Step 1: L-Glutamate => gamma-L-Glutamyl-L-cysteine. ATP + L-Glutamate + L-Cysteine <=> ADP + Orthophosphate + gamma-L-Glutamyl-L-cysteine (R00894, EC 6.3.2.2). Catalysed by glutamate---cysteine ligase: WV31_14575.
Step 2: gamma-L-Glutamyl-L-cysteine => Glutathione. ATP + gamma-L-Glutamyl-L-cysteine + Glycine <=> ADP + Orthophosphate + Glutathione (R00497, EC 6.3.2.3). Catalysed by glutathione synthase: WV31_12355.

Further reactions:
- 5-Oxoproline => L-Glutamate. ATP + 5-Oxoproline + 2 H2O <=> ADP + Orthophosphate + L-Glutamate (R00251, EC 3.5.2.9). Catalysed by 5-oxoprolinase (ATP-hydrolysing) subunit A: WV31_02995.
- NADPH + Glutathione disulfide => NADP+ + Glutathione. 2 Glutathione + NADP+ <=> Glutathione disulfide + NADPH + H+ (R00115, EC 1.8.1.7). Catalysed by glutathione reductase (NADPH): WV31_20710.
- Glutathione => Glutathione disulfide. Hydrogen peroxide + 2 Glutathione <=> Glutathione disulfide + 2 H2O (R00274, EC 1.11.1.9). Catalysed by glutathione peroxidase: WV31_16945.
- Glutathione => Cys-Gly + L-Glutamate. Glutathione + H2O <=> Cys-Gly + L-Glutamate (R00494, EC 3.4.19.13). Catalysed by gamma-glutamyltranspeptidase / glutathione hydrolase: WV31_17795.
- Cys-Gly => Glycine + L-Cysteine. Cys-Gly + H2O <=> L-Cysteine + Glycine (R00899, EC 3.4.11.1). Catalysed by leucyl aminopeptidase: WV31_04030, WV31_16250, WV31_16255.
- Glutathione + L-Amino acid => (5-L-Glutamyl)-L-amino acid + Cys-Gly. Glutathione + L-Amino acid <=> Cys-Gly + (5-L-Glutamyl)-L-amino acid (R01262, EC 2.3.2.2). Catalysed by gamma-glutamyltranspeptidase / glutathione hydrolase: WV31_17795.
- RX + Glutathione => R-S-Glutathione. RX + Glutathione <=> Halide + R-S-Glutathione (R03522, EC 2.5.1.18). Catalysed by glutathione S-transferase: WV31_04025, WV31_11550, WV31_15145.
- R-S-Glutathione => R-S-Cysteinylglycine + L-Glutamate. R-S-Glutathione + H2O <=> R-S-Cysteinylglycine + L-Glutamate (R03916, EC 2.3.2.2). Catalysed by gamma-glutamyltranspeptidase / glutathione hydrolase: WV31_17795.
- R-S-Cysteinylglycine => S-Substituted L-cysteine + Glycine. R-S-Cysteinylglycine + H2O <=> S-Substituted L-cysteine + Glycine (R04951, EC 3.4.11.1). Catalysed by leucyl aminopeptidase: WV31_04030, WV31_16250, WV31_16255.
- Glutathione <=> Cys-Gly + 5-Oxoproline (R11861, EC 4.3.2.7). Catalysed by glutathione-specific gamma-glutamylcyclotransferase: WV31_12075, WV31_17060.
- NADP+ => NADPH. Isocitrate + NADP+ <=> 2-Oxoglutarate + CO2 + NADPH + H+ (R00267, EC 1.1.1.42). Catalysed by isocitrate dehydrogenase: WV31_03475, WV31_03480.
- L-Ornithine => Putrescine. L-Ornithine <=> Putrescine + CO2 (R00670, EC 4.1.1.17). Catalysed by ornithine decarboxylase: WV31_00155, WV31_00210, WV31_17780.

Other genes on the map:
- WV31_16750: glutathione S-transferase

Modules complete in this genome:
- Glutathione biosynthesis, glutamate => glutathione (M00118)
